palmitate biosynthesis I (animals and fungi) in Streptococcus mutans UA159
Subsystem of Generated by homology with MetaCyc database (JunGeng/Microbiota-D3), a genome-scale metabolic model of Streptococcus mutans UA159. It holds 7 reactions and 1 gene.

1. (R)3-hydroxydecenoyl-[acp]-[acyl-carrier protein]hydro-lyase (trans-Delta2-decenoyl-[acyl-carrier-protein]-forming);(R)-3-hydroxydecanoyl-[acp] dehydratase;(3R)-3-hydroxydecanoyl-[acyl-carrier protein] dehydratase;3-hydroxydecanoyl-[acp] dehydrase;(3R)-3-hydroxydecanoyl-[acp] dehydratase;3-hydroxydecanoyl-[acyl-carrier-protein] dehydratase, EC 2.3.1.86, 2.3.1.85, 4.2.1.59
   (R)-3-Hydroxydecanoyl-[acyl-carrier protein] → O-(S-2E-decenoylpantetheine-4'-phosphoryl)-L-serine residue + H2O  (system)
   Genes: NP_722064.1

2. (3R)-3-hydroxymyristoyl-[acyl-carrier protein] dehydratase;(R)-3-hydroxymyristoyl-[acp] dehydratase;(R)3-hydroxymyristoyl-[acp]-[acyl-carrier protein]hydro-lyase (trans-tetradeca-2-enoyl-[acyl-carrier-protein]-forming), EC 2.3.1.86, 2.3.1.85, 4.2.1.59
   HMA → (2E)-Tetradecenoyl-[acp] + H2O  (system)
   Genes: NP_722064.1

3. 3-hydroxyacyl-ACP dehydratase, mitochondrial;(3R)-3-hydroxybutanoyl-[acyl-carrier-protein] dehydrase;(R)-3-hydroxybutanoyl-[acyl-carrier protein] hydro-lyase;(R)-3-hydroxybutanoyl-[acp] dehydratase;(3R)-3-hydroxybutanoyl-[acyl-carrier protein] dehydratase, EC 2.3.1.86, 2.3.1.85, 4.2.1.59
   Beta-3-hydroxybutyryl-ACPs → Crotonyl-ACPs + H2O  (system)
   Genes: NP_722064.1

4. (R)3-hydroxyoctanoyl-[acp]-[acyl-carrier protein]hydro-lyase (trans-oct-2-enoyl-[acyl-carrier-protein]-forming);(3R)-3-hydroxyoctanoyl-[acyl-carrier protein] dehydratase;(R)-3-hydroxyoctanoyl-[acp]dehydratase;3-hydroxyoctanoyl-[acp] dehydratase;3-hydroxyoctanoyl-[acyl-carrier-protein] dehydratase, EC 2.3.1.86, 2.3.1.85, 4.2.1.59
   3-Hydroxy-octanoyl-ACPs → (2E)-Octenoyl-[acp] + H2O  (system)
   Genes: NP_722064.1

5. (R)-3-hydroxyhexanoyl-[acp] dehydratase;(3R)-3-hydroxyhexanoyl-[acyl-carrier protein] dehydratase;(R)3-hydroxyhexanoyl-[acp]-[acyl-carrier protein]hydro-lyase (trans-hex-2-enoyl-[acyl-carrier-protein]-forming), EC 2.3.1.86, 2.3.1.85, 4.2.1.59
   D-3-Hydroxyhexanoyl-[acp] → (2E)-Hexenoyl-[acp] + H2O  (system)
   Genes: NP_722064.1

6. (3R)-3-hydroxydodecanoyl dehydratase;(R)-3-hydroxydodecanoyl-[acp] dehydratase;(3R)-3-hydroxydodecanoyl-[acyl-carrier protein] dehydratase;(R)3-hydroxydodecanoyl-[acp]-[acyl-carrier protein]hydro-lyase (trans-dodeca-2-enoyl-[acyl-carrier-protein]-forming), EC 2.3.1.86, 2.3.1.85, 4.2.1.59
   D-3-Hydroxydodecanoyl-[acp] → (2E)-Dodecenoyl-[acp] + H2O  (system)
   Genes: NP_722064.1

7. (R)-3-hydroxypalmitoyl-ACP dehydratase;3-hydroxypalmitoyl-[acp] dehydratase;(3R)-3-hydroxypalmitoyl-[acyl-carrier protein] dehydratase, EC 2.3.1.86, 2.3.1.85, 4.2.1.59
   O-(S-3R-hydroxyhexadecanoylpantetheine-4'-phosphoryl)-L-serine residue → (2E)-Hexadecenoyl-[acp] + H2O  (system)
   Genes: NP_722064.1
   Evidence: PMID 4881058